One subsystem of P1_G9 (Mvgnu/glyclact), a genome-scale metabolic model of an organism or community that the file does not name: 27 reactions and 35 genes.
The model file names no subsystems; reactions are grouped by the subsystem or pathway that their identifiers have in BiGG, VMH, KEGG or MetaCyc, so a group may be only a fragment of its pathway.

1. Phosphoribosylaminoimidazole carboxylase (mutase rxn), EC 5.4.99.18
   5-amino-1-(5-phospho-D-ribosyl)imidazole-4-carboxylate ⇌ 5-phosphoribosyl-5-carboxyaminoimidazole  (cytosol)
   Genes: IAELPNJJ_01008

2. Aspartate carbamoyltransferase, EC 2.1.3.2
   L-Aspartate + Carbamoyl phosphate → N-Carbamoyl-L-aspartate + H+ + Phosphate  (cytosol)
   Genes: IAELPNJJ_03183 or (IAELPNJJ_03183 and IAELPNJJ_03184)

3. Dihydroorotase, EC 3.5.2.3
   (S)-Dihydroorotate + H2O ⇌ N-Carbamoyl-L-aspartate + H+  (cytosol)
   Genes: IAELPNJJ_00407 or IAELPNJJ_03202 or IAELPNJJ_03629

4. CTP synthase (glutamine), EC 6.3.4.2
   ATP + L-Glutamine + H2O + UTP → ADP + CTP + L-Glutamate + 2 H+ + Phosphate  (cytosol)
   Genes: IAELPNJJ_00261 or IAELPNJJ_03939

5. Dihydoorotic acid dehydrogenase (quinone8)
   (S)-Dihydroorotate + Ubiquinone-8 → Orotate + Ubiquinol-8  (cytosol)
   Genes: IAELPNJJ_00516

6. Orotate phosphoribosyltransferase, EC 2.4.2.10
   Orotidine 5'-phosphate + Diphosphate ⇌ Orotate + 5-Phospho-alpha-D-ribose 1-diphosphate  (cytosol)
   Genes: IAELPNJJ_01511

7. Glutamine phosphoribosyldiphosphate amidotransferase, EC 2.4.2.14
   L-Glutamine + H2O + 5-Phospho-alpha-D-ribose 1-diphosphate → L-Glutamate + Diphosphate + 5-Phospho-beta-D-ribosylamine  (cytosol)
   Genes: IAELPNJJ_01841

8. Phosphoribosylglycinamide synthase, EC 6.3.4.13
   ATP + Glycine + 5-Phospho-beta-D-ribosylamine ⇌ ADP + N1-(5-Phospho-D-ribosyl)glycinamide + H+ + Phosphate  (cytosol)
   Genes: IAELPNJJ_04741

9. Phosphoribosylglycinamide formyltransferase, EC 2.1.2.2
   10-Formyltetrahydrofolate + N1-(5-Phospho-D-ribosyl)glycinamide ⇌ N2-Formyl-N1-(5-phospho-D-ribosyl)glycinamide + H+ + 5,6,7,8-Tetrahydrofolate  (cytosol)
   Genes: IAELPNJJ_03640

10. Phosphoribosylformylglycinamidine synthase, EC 6.3.5.3
   ATP + N2-Formyl-N1-(5-phospho-D-ribosyl)glycinamide + L-Glutamine + H2O → ADP + 2-(Formamido)-N1-(5-phospho-D-ribosyl)acetamidine + L-Glutamate + 2 H+ + Phosphate  (cytosol)
   Genes: IAELPNJJ_01211 or IAELPNJJ_03705

11. Phosphoribosylaminoimidazole synthase, EC 6.3.3.1
   ATP + 2-(Formamido)-N1-(5-phospho-D-ribosyl)acetamidine → ADP + 5-amino-1-(5-phospho-D-ribosyl)imidazole + H+ + Phosphate  (cytosol)
   Genes: IAELPNJJ_03639

12. Phosphoribosylaminoimidazole carboxylase, EC 6.3.4.18
   5-amino-1-(5-phospho-D-ribosyl)imidazole + ATP + Bicarbonate → 5-phosphoribosyl-5-carboxyaminoimidazole + ADP + H+ + Phosphate  (cytosol)
   Genes: IAELPNJJ_01009

13. Phosphoribosylaminoimidazolecarboxamide formyltransferase, EC 2.1.2.3
   10-Formyltetrahydrofolate + 5-Amino-1-(5-Phospho-D-ribosyl)imidazole-4-carboxamide ⇌ 5-Formamido-1-(5-phospho-D-ribosyl)imidazole-4-carboxamide + 5,6,7,8-Tetrahydrofolate  (cytosol)
   Genes: IAELPNJJ_04740

14. IMP cyclohydrolase, EC 2.1.2.3, 3.5.4.10
   H2O + IMP ⇌ 5-Formamido-1-(5-phospho-D-ribosyl)imidazole-4-carboxamide  (cytosol)
   Genes: IAELPNJJ_04740

15. GAR transformylase-T, EC 2.1.2.-
   ATP + Formate + N1-(5-Phospho-D-ribosyl)glycinamide → ADP + N2-Formyl-N1-(5-phospho-D-ribosyl)glycinamide + H+ + Phosphate  (cytosol)
   Genes: IAELPNJJ_00302

16. Dihydroorotic acid (menaquinone-8)
   (S)-Dihydroorotate + Menaquinone 8 → Menaquinol 8 + Orotate  (cytosol)
   Genes: IAELPNJJ_00516

17. Orotidine-5'-phosphate decarboxylase, EC 4.1.1.23
   H+ + Orotidine 5'-phosphate → CO2 + UMP  (cytosol)
   Genes: IAELPNJJ_02155

18. Phosphoribosylaminoimidazolesuccinocarboxamide synthase, EC 6.3.2.6
   5-amino-1-(5-phospho-D-ribosyl)imidazole-4-carboxylate + L-Aspartate + ATP → (S)-2-[5-Amino-1-(5-phospho-D-ribosyl)imidazole-4-carboxamido]succinate + ADP + H+ + Phosphate  (cytosol)
   Genes: IAELPNJJ_03624

19. Adenylosuccinate lyase, EC 4.3.2.2
   (S)-2-[5-Amino-1-(5-phospho-D-ribosyl)imidazole-4-carboxamido]succinate ⇌ 5-Amino-1-(5-Phospho-D-ribosyl)imidazole-4-carboxamide + Fumarate  (cytosol)
   Genes: IAELPNJJ_01783 or IAELPNJJ_02932

20. Adenylsuccinate lyase, EC 4.3.2.2
   N6-(1,2-Dicarboxyethyl)-AMP ⇌ AMP + Fumarate  (cytosol)
   Genes: IAELPNJJ_01783 or IAELPNJJ_02932

21. Pseudouridine kinase
   ATP + Pseudouridine → ADP + H+ + Pseudouridine 5 phosphate  (cytosol)
   Genes: IAELPNJJ_01984

22. YUMP synthetase
   Alpha-D-Ribose 5-phosphate + Uracil ⇌ H2O + Pseudouridine 5 phosphate  (cytosol)
   Genes: IAELPNJJ_01985 or IAELPNJJ_02537 or (IAELPNJJ_01835 and IAELPNJJ_02537) or (IAELPNJJ_00383 and IAELPNJJ_01957 and IAELPNJJ_02141)

23. Adenylosuccinate synthase, EC 6.3.4.4
   L-Aspartate + GTP + IMP → N6-(1,2-Dicarboxyethyl)-AMP + GDP + 2 H+ + Phosphate  (cytosol)
   Genes: IAELPNJJ_03274

24. GMP reductase, EC 1.7.1.7
   GMP + 2 H+ + NADPH → IMP + NADP+ + Ammonium  (cytosol)
   Genes: IAELPNJJ_03420

25. IMP dehydrogenase, EC 1.1.1.205
   H2O + IMP + NAD+ → H+ + NADH + Xanthosine 5'-phosphate  (cytosol)
   Genes: IAELPNJJ_03645

26. GMP synthase, EC 6.3.5.2
   ATP + Ammonium + Xanthosine 5'-phosphate → AMP + GMP + 2 H+ + Diphosphate  (cytosol)
   Genes: IAELPNJJ_03576 or IAELPNJJ_03644

27. GMP synthase, EC 6.3.5.2
   ATP + L-Glutamine + H2O + Xanthosine 5'-phosphate → AMP + L-Glutamate + GMP + 2 H+ + Diphosphate  (cytosol)
   Genes: IAELPNJJ_03576 or IAELPNJJ_03644

Subsystem: Purine and Pyrimidine Biosynthesis